Vitamin B6 metabolism in Lactiplantibacillus plantarum WCFS1
Subsystem of LPL_RA3 (Devlin-Moyer/macaw), a genome-scale metabolic model of Lactiplantibacillus plantarum WCFS1. It holds 3 reactions and 3 genes.

reaction | equation | compartment | EC | gene rule | PMID
R01825: D-erythrose 4-phosphate:NAD+ oxidoreductase | H2O + NAD+ + D-Erythrose 4-phosphate <-> NADH + H+ + 4-Phospho-D-erythronate | system | 1.2.1.72 | lp_0789 | -
R05085: O-Phospho-4-hydroxy-L-threonine:2-oxoglutarate aminotransferase | 2-Oxoglutarate + O-Phospho-4-hydroxy-L-threonine <-> L-Glutamate + 2-Oxo-3-hydroxy-4-phosphobutanoate | system | 2.6.1.52 | lp_0204 | -
R05086: O-Phospho-4-hydroxy-L-threonine phospho-lyase (adding water) | H2O + O-Phospho-4-hydroxy-L-threonine -> Orthophosphate + 4-Hydroxy-L-threonine | system | 4.2.3.1 | lp_2758 | -